D_piger (behzadk/ParaGEM): Methionine Metabolism
Organism: an organism or community that the file does not name
12 reactions and 6 genes.
The model file names no subsystems; reactions are grouped by the subsystem or pathway that their identifiers have in BiGG, VMH, KEGG or MetaCyc, so a group may be only a fragment of its pathway.

reaction | equation | compartment | EC | gene rule | PMID
Homoserine O trans acetylase | Acetyl-CoA + L-Homoserine <=> CoA + O Acetyl L homoserine | cytosol | 2.3.1.31 | EEB34789_1 | -
O acetylhomoserine  thiol  lyase | Hydrogen sulfide + O Acetyl L homoserine => Acetate + H+ + L-Homocysteine | cytosol | 2.5.1.49 | EEB34305_1 | -
Adenosylhomocysteinase | S-Adenosyl-L-homocysteine + H2O <=> Adenosine + L-Homocysteine | cytosol | 3.3.1.1 | EEB33178_1 | -
Methionine synthase | 5-Methyltetrahydrofolate + L-Homocysteine => H+ + L-Methionine + 5,6,7,8-Tetrahydrofolate | cytosol | 2.1.1.13 | EEB33929_1 | -
Methionine adenosyltransferase | ATP + H2O + L-Methionine => S-Adenosyl-L-methionine + Phosphate + Diphosphate | cytosol | 2.5.1.6 | EEB33273_1 | -
Cytosine 5 methyltransferase | S-Adenosyl-L-methionine + Cytosine <=> S-Adenosyl-L-homocysteine + H+ + 5-Methylcytosine | cytosol | 2.1.1.37 | - | -
Methionine oxidation (spontaneous) | Hydrogen peroxide + L-Methionine => H2O + L-Methionine Sulfoxide | cytosol | - | none (spontaneous) | -
L-methionine-S-oxide reductase | L-Methionine Sulfoxide + Reduced thioredoxin => H2O + L-Methionine + Oxidized thioredoxin | cytosol | 1.8.4.14 | EEB33653_1 | -
Methionine oxidation 2 (spontaneous) | Hydrogen peroxide + L-Methionine => H2O + L-methionine-R-sulfoxide | cytosol | - | none (spontaneous) | -
L-methionine-R-sulfoxide reductase | L-methionine-R-sulfoxide + Reduced thioredoxin => H2O + L-Methionine + Oxidized thioredoxin | cytosol | 1.8.4.14 | EEB33653_1 | -
Homoserine O-succinyltransferase | L-Homoserine + Succinyl-CoA => CoA + O-Succinyl-L-homoserine | cytosol | 2.3.1.46 | EEB34789_1 | -
O succinylhomoserine lyase  H2S | Hydrogen sulfide + O-Succinyl-L-homoserine => L-Homocysteine + Succinate | cytosol | 2.5.1.-, 2.5.1.48 | - | -

Genes: EEB33178_1, EEB34305_1, EEB34789_1, EEB33273_1, EEB33929_1, EEB33653_1